Cardiolipin Biosynthesis CL(20:2(11Z,14Z)/14:0/18:2(9Z,12Z)/14:0) (SMP0228902, PW230636)

Organism: Homo sapiens
Category: Metabolite Pathway / Metabolic

Description
Cardiolipin (CL) is an important component of the inner mitochondrial membrane where it constitutes about 20% of the total lipid composition. It is essential for the optimal function of numerous enzymes that are involved in mitochondrial energy metabolism (Wikipedia). Cardiolipin biosynthesis occurs mainly in the mitochondria, but there also exists an alternative synthesis route for CDP-diacylglycerol that takes place in the endoplasmic reticulum. This second route may supplement this pathway. All membrane-localized enzymes are coloured dark green in the image. First, dihydroxyacetone phosphate (or glycerone phosphate) from glycolysis is used by the cytosolic enzyme glycerol-3-phosphate dehydrogenase [NAD(+)] to synthesize sn-glycerol 3-phosphate. Second, the mitochondrial outer membrane enzyme glycerol-3-phosphate acyltransferase esterifies an acyl-group to the sn-1 position of sn-glycerol 3-phosphate to form 1-acyl-sn-glycerol 3-phosphate (lysophosphatidic acid or LPA). Third, the enzyme 1-acyl-sn-glycerol-3-phosphate acyltransferase converts LPA into phosphatidic acid (PA or 1,2-diacyl-sn-glycerol 3-phosphate) by esterifying an acyl-group to the sn-2 position of the glycerol backbone. PA is then transferred to the inner mitochondrial membrane to continue cardiolipin synthesis. Fourth, magnesium-dependent phosphatidate cytidylyltransferase catalyzes the conversion of PA into CDP-diacylglycerol. Fifth, CDP-diacylglycerol--glycerol-3-phosphate 3-phosphatidyltransferase synthesizes phosphatidylglycerophosphate (PGP). Sixth, phosphatidylglycerophosphatase and protein-tyrosine phosphatase dephosphorylates PGP to form phosphatidylglycerol (PG). Last, cardiolipin synthase catalyzes the synthesis of cardiolipin by transferring a phosphatidyl group from a second CDP-diacylglycerol to PG. It requires a divalent metal cation cofactor.

Reactions among these elements
1. Dihydroxyacetone phosphate + NADH => Glycerol 3-phosphate + NAD; enzyme: Glycerol-3-phosphate dehydrogenase [NAD(+)], cytoplasmic (GPD1)
2. Eicosadienoyl-CoA + Glycerol 3-phosphate => Coenzyme A + LysoPA(20:2(11Z,14Z)/0:0); enzyme: Glycerol-3-phosphate acyltransferase (GPAM)

Proteins
Glycerol-3-phosphate dehydrogenase [NAD(+)], cytoplasmic (GPD1, P21695); 1-Acyl-sn-glycerol-3-phosphate acyltransferase epsilon (AGPAT5, Q9NUQ2); Phosphatidate cytidylyltransferase 2 (CDS2, O95674); CDP-diacylglycerol--glycerol-3-phosphate 3-phosphatidyltransferase, mitochondrial (PGS1, Q32NB8); Phosphatidylglycerophosphatase and protein-tyrosine phosphatase 1 (PTPMT1, Q8WUK0); Cardiolipin synthase (CRLS1, Q9UJA2); Glycerol-3-phosphate acyltransferase

Genes in the diagram
GPAM

Metabolites
Coenzyme A; Cytidine monophosphate; Cytidine triphosphate; Dihydroxyacetone phosphate; Eicosadienoyl-CoA; Glycerol 3-phosphate; Hydrogen Ion; LysoPA(20:2(11Z,14Z)/0:0); NAD; NADH; PA(20:2(11Z,14Z)/14:0); PG(16:0/16:0); Phosphate; Pyrophosphate; Tetradecanoyl-CoA ; Water

References
PMID 16678169, PMID 21173190, PMID 22409430, PMID 16460752, PMID 24549054, PMID 7772607, PMID 14702039, PMID 17974005